# Cyanoamino acid metabolism - Pseudomonas sp. AN-1
KEGG pathway psao00460
Organism: Pseudomonas sp. AN-1 (Prokaryotes > Bacteria > other Gammaproteobacteria > Pseudomonas)
Projected from a reference pathway through KEGG orthologs, so not all of it need apply to this organism.
Only part of this genome's gene assignments is listed here.
Class: Metabolism > Metabolism of other amino acids

Reactions:
  L-Asparagine => L-Aspartate. L-Asparagine + H2O <=> L-Aspartate + Ammonia (R00485, EC 3.5.1.1). Catalysed by L-asparaginase: SK095_14215.
  3-Cyano-L-alanine => gamma-Glutamyl-beta-cyanoalanine. 3-Cyano-L-alanine + L-Glutamate <=> gamma-Glutamyl-beta-cyanoalanine + H2O (R03970, EC 2.3.2.2). Catalysed by gamma-glutamyltranspeptidase / glutathione hydrolase: SK095_20795.
  3-Aminopropiononitrile => gamma-Glutamyl-beta-aminopropiononitrile. 3-Aminopropiononitrile + L-Glutamate <=> gamma-Glutamyl-beta-aminopropiononitrile + H2O (R03971, EC 2.3.2.2). Catalysed by gamma-glutamyltranspeptidase / glutathione hydrolase: SK095_20795.
  Glycine <=> L-Serine. 5,10-Methylenetetrahydrofolate + Glycine + H2O <=> Tetrahydrofolate + L-Serine (R00945, EC 2.1.2.1). Catalysed by glycine hydroxymethyltransferase: glyA (SK095_12835).
